One subsystem of m9-EX_glc__D_e10.0Context_Model (extrevaro/e-merlin), a genome-scale metabolic model of Escherichia coli str. K-12 substr. MG1655: 70 reactions and 16 genes.
The model file names no subsystems; reactions are grouped by the subsystem or pathway that their identifiers have in BiGG, VMH, KEGG or MetaCyc, so a group may be only a fragment of its pathway.

1. Acyl-(acyl carrier protein):phosphate acyltransferase (C16:0)
   H+ + Palmitoyl-ACP (n-C16:0ACP) + Phosphate -> Acyl carrier protein + Hexadecanoyl-phosphate (n-C16:0)  (cytosol)
   Genes: plsX and acpP

2. Acyl-phosphate:glycerol-3-phosphate acyltransferase (C16:0)
   Glycerol 3-phosphate + Hexadecanoyl-phosphate (n-C16:0) -> 1-hexadecanoyl-sn-glycerol 3-phosphate + H+ + Phosphate  (cytosol)
   Genes: plsY

3. 1-hexadecanoyl-sn-glycerol 3-phosphate O-acyltransferase (n-C16:0), EC 2.3.1.51
   1-hexadecanoyl-sn-glycerol 3-phosphate + Palmitoyl-ACP (n-C16:0ACP) -> Acyl carrier protein + 1,2-dihexadecanoyl-sn-glycerol 3-phosphate  (cytosol)
   Genes: plsC

4. CDP-diacylglycerol synthetase (n-C16:0), EC 2.7.7.41
   CTP C9H12N3O14P3 + H+ + 1,2-dihexadecanoyl-sn-glycerol 3-phosphate -> CDP-1,2-dihexadecanoylglycerol + Diphosphate  (cytosol)
   Genes: cdsA

5. CDP-Diacylglycerol pyrophostatase (n-C16:0), EC 3.6.1.26
   CDP-1,2-dihexadecanoylglycerol + H2O -> CMP C9H12N3O8P + 2 H+ + 1,2-dihexadecanoyl-sn-glycerol 3-phosphate  (cytosol)
   Genes: cdh

6. Phosphatidylglycerol synthase (n-C16:0), EC 2.7.8.5
   CDP-1,2-dihexadecanoylglycerol + Glycerol 3-phosphate -> CMP C9H12N3O8P + H+ + Phosphatidylglycerophosphate (dihexadecanoyl, n-C16:0)  (cytosol)
   Genes: pgsA

7. Phosphatidylglycerol phosphate phosphatase (n-C16:0), EC 3.1.3.27
   H2O + Phosphatidylglycerophosphate (dihexadecanoyl, n-C16:0) -> Phosphatidylglycerol (dihexadecanoyl, n-C16:0) + Phosphate  (cytosol)
   Genes: pgpA or pgpB

8. Phosphatidylserine syntase (n-C16:0), EC 2.7.8.8
   CDP-1,2-dihexadecanoylglycerol + L-Serine -> CMP C9H12N3O8P + H+ + Phosphatidylserine (dihexadecanoyl, n-C16:0)  (cytosol)
   Genes: pssA

9. Phosphatidylserine decarboxylase (n-C16:0), EC 4.1.1.65
   H+ + Phosphatidylserine (dihexadecanoyl, n-C16:0) -> CO2 + Phosphatidylethanolamine (dihexadecanoyl, n-C16:0)  (cytosol)
   Genes: psd

10. Acyl-(acyl carrier protein):phosphate acyltransferase (C16:1)
   H+ + Cis-hexadec-9-enoyl-[acyl-carrier protein] (n-C16:1) + Phosphate -> Acyl carrier protein + Hexadecanoyl-phosphate (n-C16:1)  (cytosol)
   Genes: plsX and acpP

11. Acyl-phosphate:glycerol-3-phosphate acyltransferase (C16:1)
   Glycerol 3-phosphate + Hexadecanoyl-phosphate (n-C16:1) -> 1-hexadec-9-enoyl-sn-glycerol 3-phosphate + H+ + Phosphate  (cytosol)
   Genes: plsY

12. 1-hexadec-7-enoyl-sn-glycerol 3-phosphate O-acyltransferase (n-C16:1), EC 2.3.1.51
   1-hexadec-9-enoyl-sn-glycerol 3-phosphate + Cis-hexadec-9-enoyl-[acyl-carrier protein] (n-C16:1) -> Acyl carrier protein + 1,2-dihexadec-9-enoyl-sn-glycerol 3-phosphate  (cytosol)
   Genes: plsC

13. CDP-diacylglycerol synthetase (n-C16:1), EC 2.7.7.41
   CTP C9H12N3O14P3 + H+ + 1,2-dihexadec-9-enoyl-sn-glycerol 3-phosphate -> CDP-1,2-dihexadec-9-enoylglycerol + Diphosphate  (cytosol)
   Genes: cdsA

14. CDP-Diacylglycerol pyrophostatase (n-C16:1), EC 3.6.1.26
   CDP-1,2-dihexadec-9-enoylglycerol + H2O -> CMP C9H12N3O8P + 2 H+ + 1,2-dihexadec-9-enoyl-sn-glycerol 3-phosphate  (cytosol)
   Genes: cdh

15. Phosphatidylglycerol synthase (n-C16:1), EC 2.7.8.5
   CDP-1,2-dihexadec-9-enoylglycerol + Glycerol 3-phosphate -> CMP C9H12N3O8P + H+ + Phosphatidylglycerophosphate (dihexadec-9-enoyl, n-C16:1)  (cytosol)
   Genes: pgsA

16. Phosphatidylglycerol phosphate phosphatase (n-C16:1), EC 3.1.3.27
   H2O + Phosphatidylglycerophosphate (dihexadec-9-enoyl, n-C16:1) -> Phosphatidylglycerol (dihexadec-9-enoyl, n-C16:1) + Phosphate  (cytosol)
   Genes: pgpA or pgpB

17. Phosphatidylserine syntase (n-C16:1), EC 2.7.8.8
   CDP-1,2-dihexadec-9-enoylglycerol + L-Serine -> CMP C9H12N3O8P + H+ + Phosphatidylserine (dihexadec-9-enoyl, n-C16:1)  (cytosol)
   Genes: pssA

18. Phosphatidylserine decarboxylase (n-C16:1), EC 4.1.1.65
   H+ + Phosphatidylserine (dihexadec-9-enoyl, n-C16:1) -> CO2 + Phosphatidylethanolamine (dihexadec-9enoyl, n-C16:1)  (cytosol)
   Genes: psd

19. Acyl-(acyl carrier protein):phosphate acyltransferase (C18:1)
   H+ + Cis-octadec-11-enoyl-[acyl-carrier protein] (n-C18:1) + Phosphate -> Acyl carrier protein + Octadecanoyl-phosphate (n-C18:1)  (cytosol)
   Genes: plsX and acpP

20. Acyl-phosphate:glycerol-3-phosphate acyltransferase (C18:1)
   Glycerol 3-phosphate + Octadecanoyl-phosphate (n-C18:1) -> 1-octadec-11-enoyl-sn-glycerol 3-phosphate + H+ + Phosphate  (cytosol)
   Genes: plsY

21. 1-octadec-7-enoyl-sn-glycerol 3-phosphate O-acyltransferase (n-C18:1), EC 2.3.1.51
   1-octadec-11-enoyl-sn-glycerol 3-phosphate + Cis-octadec-11-enoyl-[acyl-carrier protein] (n-C18:1) -> Acyl carrier protein + 1,2-dioctadec-11-enoyl-sn-glycerol 3-phosphate  (cytosol)
   Genes: plsC

22. CDP-diacylglycerol synthetase (n-C18:1), EC 2.7.7.41
   CTP C9H12N3O14P3 + H+ + 1,2-dioctadec-11-enoyl-sn-glycerol 3-phosphate -> CDP-1,2-dioctadec-11-enoylglycerol + Diphosphate  (cytosol)
   Genes: cdsA

23. CDP-Diacylglycerol pyrophostatase (n-C18:1), EC 3.6.1.26
   CDP-1,2-dioctadec-11-enoylglycerol + H2O -> CMP C9H12N3O8P + 2 H+ + 1,2-dioctadec-11-enoyl-sn-glycerol 3-phosphate  (cytosol)
   Genes: cdh

24. Phosphatidylglycerol synthase (n-C18:1), EC 2.7.8.5
   CDP-1,2-dioctadec-11-enoylglycerol + Glycerol 3-phosphate -> CMP C9H12N3O8P + H+ + Phosphatidylglycerophosphate (dioctadec-11-enoyl, n-C18:1)  (cytosol)
   Genes: pgsA

25. Phosphatidylglycerol phosphate phosphatase (n-C18:1), EC 3.1.3.27
   H2O + Phosphatidylglycerophosphate (dioctadec-11-enoyl, n-C18:1) -> Phosphatidylglycerol (dioctadec-11-enoyl, n-C18:1) + Phosphate  (cytosol)
   Genes: pgpA or pgpB

26. Phosphatidylserine syntase (n-C18:1), EC 2.7.8.8
   CDP-1,2-dioctadec-11-enoylglycerol + L-Serine -> CMP C9H12N3O8P + H+ + Phosphatidylserine (dioctadec-11-enoyl, n-C18:1)  (cytosol)
   Genes: pssA

27. Phosphatidylserine decarboxylase (n-C18:1), EC 4.1.1.65
   H+ + Phosphatidylserine (dioctadec-11-enoyl, n-C18:1) -> CO2 + Phosphatidylethanolamine (dioctadec-11-enoyl, n-C18:1)  (cytosol)
   Genes: psd

28. 1-tetradecanoyl-sn-glycerol 3-phosphate O-acyltransferase (n-C12:0), EC 2.3.1.51
   1-dodecanoyl-sn-glycerol 3-phosphate + Dodecanoyl-ACP (n-C12:0ACP) -> Acyl carrier protein + 1,2-didodecanoyl-sn-glycerol 3-phosphate  (cytosol)
   Genes: plsC

29. 1-tetradecanoyl-sn-glycerol 3-phosphate O-acyltransferase (n-C14:0), EC 2.3.1.51
   1-tetradecanoyl-sn-glycerol 3-phosphate + Myristoyl-ACP (n-C14:0ACP) -> Acyl carrier protein + 1,2-ditetradecanoyl-sn-glycerol 3-phosphate  (cytosol)
   Genes: plsC

30. 1-tetradec-7-enoyl-sn-glycerol 3-phosphate O-acyltransferase (n-C14:1), EC 2.3.1.51
   1-tetradec-7-enoyl-sn-glycerol 3-phosphate + Cis-tetradec-7-enoyl-[acyl-carrier protein] (n-C14:1) -> Acyl carrier protein + 1,2-ditetradec-7-enoyl-sn-glycerol 3-phosphate  (cytosol)
   Genes: plsC

31. 1-octadecanoyl-sn-glycerol 3-phosphate O-acyltransferase (n-C18:0), EC 2.3.1.51
   1-octadecanoyl-sn-glycerol 3-phosphate + Octadecanoyl-ACP (n-C18:0ACP) -> Acyl carrier protein + 1,2-dioctadecanoyl-sn-glycerol 3-phosphate  (cytosol)
   Genes: plsC

32. Aldose reductase (acetol)
   Acetol cytosol + H+ + NADH -> (R)-Propane-1,2-diol + NAD+  (cytosol)
   Genes: gldA

33. CDP-Diacylglycerol pyrophostatase (n-C12:0), EC 3.6.1.26
   CDP-1,2-didodecanoylglycerol + H2O -> CMP C9H12N3O8P + 2 H+ + 1,2-didodecanoyl-sn-glycerol 3-phosphate  (cytosol)
   Genes: cdh

34. CDP-Diacylglycerol pyrophostatase (n-C14:0), EC 3.6.1.26
   CDP-1,2-ditetradecanoylglycerol + H2O -> CMP C9H12N3O8P + 2 H+ + 1,2-ditetradecanoyl-sn-glycerol 3-phosphate  (cytosol)
   Genes: cdh

35. CDP-Diacylglycerol pyrophostatase (n-C14:1), EC 3.6.1.26
   CDP-1,2-ditetradec-7-enoylglycerol + H2O -> CMP C9H12N3O8P + 2 H+ + 1,2-ditetradec-7-enoyl-sn-glycerol 3-phosphate  (cytosol)
   Genes: cdh

36. CDP-Diacylglycerol pyrophostatase (n-C18:0), EC 3.6.1.26
   CDP-1,2-dioctadecanoylglycerol + H2O -> CMP C9H12N3O8P + 2 H+ + 1,2-dioctadecanoyl-sn-glycerol 3-phosphate  (cytosol)
   Genes: cdh

37. Glycerol-3-phosphate acyltransferase (C16:0), EC 2.3.1.15
   Glycerol 3-phosphate + Palmitoyl-ACP (n-C16:0ACP) -> 1-hexadecanoyl-sn-glycerol 3-phosphate + Acyl carrier protein  (cytosol)
   Genes: acpP and plsB

38. Glycerol-3-phosphate acyltransferase (C16:1), EC 2.3.1.15
   Glycerol 3-phosphate + Cis-hexadec-9-enoyl-[acyl-carrier protein] (n-C16:1) -> 1-hexadec-9-enoyl-sn-glycerol 3-phosphate + Acyl carrier protein  (cytosol)
   Genes: acpP and plsB

39. Glycerol-3-phosphate acyltransferase (C18:1), EC 2.3.1.15
   Glycerol 3-phosphate + Cis-octadec-11-enoyl-[acyl-carrier protein] (n-C18:1) -> 1-octadec-11-enoyl-sn-glycerol 3-phosphate + Acyl carrier protein  (cytosol)
   Genes: acpP and plsB

40. Glycerophosphodiester phosphodiesterase (Glycerophosphocholine), EC 3.1.4.2, 3.1.4.46
   Sn-Glycero-3-phosphocholine + H2O -> Choline C5H14NO + Glycerol 3-phosphate + H+  (periplasm)
   Genes: glpQ

41. Glycerophosphodiester phosphodiesterase (Glycerophosphoethanolamine), EC 3.1.4.2, 3.1.4.46
   Sn-Glycero-3-phosphoethanolamine + H2O -> Ethanolamine + Glycerol 3-phosphate + H+  (periplasm)
   Genes: glpQ

42. Glycerophosphodiester phosphodiesterase (Glycerophosphoserine), EC 3.1.4.46
   Glycerophosphoserine + H2O -> Glycerol 3-phosphate + H+ + L-Serine  (periplasm)
   Genes: glpQ

43. Glycerophosphodiester phosphodiesterase (Glycerophosphoglycerol), EC 3.1.4.46
   Glycerophosphoglycerol + H2O -> Glycerol 3-phosphate + Glycerol + H+  (periplasm)
   Genes: glpQ

44. Cardiolipin synthase (periplasmic, n-C12:0)
   2 Phosphatidylglycerol (didodecanoyl, n-C12:0) <-> Cardiolipin (tetradodecanoyl, n-C12:0) + Glycerol  (periplasm)
   Genes: clsB or clsA

45. Cardiolipin synthase (periplasmic, n-C14:0)
   2 Phosphatidylglycerol (ditetradecanoyl, n-C14:0) <-> Cardiolipin (tetratetradecanoyl, n-C14:0) + Glycerol  (periplasm)
   Genes: clsB or clsA

46. Cardiolipin synthase (periplasmic, n-C14:1)
   2 Phosphatidylglycerol (ditetradec-7-enoyl, n-C14:1) <-> Cardiolipin (tetratetradec-7-enoyl, n-C14:1) + Glycerol  (periplasm)
   Genes: clsB or clsA

47. Cardiolipin synthase (periplasmic, n-C16:0)
   2 Phosphatidylglycerol (dihexadecanoyl, n-C16:0) <-> Cardiolipin (tetrahexadecanoyl, n-C16:0) + Glycerol  (periplasm)
   Genes: clsB or clsA

48. Cardiolipin synthase (periplasmic, n-C16:1)
   2 Phosphatidylglycerol (dihexadec-9-enoyl, n-C16:1) <-> Cardiolipin (tetrahexadec-9-enoyl, n-C16:1) + Glycerol  (periplasm)
   Genes: clsB or clsA

49. Cardiolipin synthase (periplasmic, n-C18:0)
   2 Phosphatidylglycerol (dioctadecanoyl, n-C18:0) <-> Cardiolipin (tetraoctadecanoyl, n-C18:0) + Glycerol  (periplasm)
   Genes: clsB or clsA

50. Cardiolipin synthase (periplasmic, n-C18:1)
   2 Phosphatidylglycerol (dioctadec-11-enoyl, n-C18:1) <-> Cardiolipin (tetraoctadec-11-enoyl, n-C18:1) + Glycerol  (periplasm)
   Genes: clsB or clsA

51. Glycerophosphodiester phosphodiesterase (Glycerophosphoinositol), EC 3.1.4.44
   Sn-Glycero-3-phospho-1-inositol + H2O -> Glycerol 3-phosphate + H+ + Myo-Inositol  (periplasm)
   Genes: glpQ

52. Phosphatidylglycerol phosphate phosphatase (n-C14:0), EC 3.1.3.27
   H2O + Phosphatidylglycerophosphate (didodecanoyl, n-C12:0) -> Phosphatidylglycerol (didodecanoyl, n-C12:0) + Phosphate  (cytosol)
   Genes: pgpA or pgpB

53. Phosphatidylglycerol phosphate phosphatase (periplasm, n-C14:0), EC 3.1.3.27
   H2O + Phosphatidylglycerophosphate (didodecanoyl, n-C12:0) -> Phosphatidylglycerol (didodecanoyl, n-C12:0) + Phosphate  (periplasm)
   Genes: pgpA or pgpB

54. Phosphatidylglycerol phosphate phosphatase (n-C14:0)
   H2O + Phosphatidylglycerophosphate (ditetradecanoyl, n-C14:0) -> Phosphatidylglycerol (ditetradecanoyl, n-C14:0) + Phosphate  (cytosol)
   Genes: pgpA or pgpB

55. Phosphatidylglycerol phosphate phosphatase (periplasm, n-C14:0)
   H2O + Phosphatidylglycerophosphate (ditetradecanoyl, n-C14:0) -> Phosphatidylglycerol (ditetradecanoyl, n-C14:0) + Phosphate  (periplasm)
   Genes: pgpA or pgpB

56. Phosphatidylglycerol phosphate phosphatase (n-C14:1)
   H2O + Phosphatidylglycerophosphate (ditetradec-7-enoyl, n-C14:1) -> Phosphatidylglycerol (ditetradec-7-enoyl, n-C14:1) + Phosphate  (cytosol)
   Genes: pgpA or pgpB

57. Phosphatidylglycerol phosphate phosphatase (periplasm, n-C14:1)
   H2O + Phosphatidylglycerophosphate (ditetradec-7-enoyl, n-C14:1) -> Phosphatidylglycerol (ditetradec-7-enoyl, n-C14:1) + Phosphate  (periplasm)
   Genes: pgpA or pgpB

58. Phosphatidylglycerol phosphate phosphatase (periplasm, n-C16:0), EC 3.1.3.27
   H2O + Phosphatidylglycerophosphate (dihexadecanoyl, n-C16:0) -> Phosphatidylglycerol (dihexadecanoyl, n-C16:0) + Phosphate  (periplasm)
   Genes: pgpA or pgpB

59. Phosphatidylglycerol phosphate phosphatase (periplasm, n-C16:1), EC 3.1.3.27
   H2O + Phosphatidylglycerophosphate (dihexadec-9-enoyl, n-C16:1) -> Phosphatidylglycerol (dihexadec-9-enoyl, n-C16:1) + Phosphate  (periplasm)
   Genes: pgpA or pgpB

60. Phosphatidylglycerol phosphate phosphatase (n-C18:0), EC 3.1.3.27
   H2O + Phosphatidylglycerophosphate (dioctadecanoyl, n-C18:0) -> Phosphatidylglycerol (dioctadecanoyl, n-C18:0) + Phosphate  (cytosol)
   Genes: pgpA or pgpB

61. Phosphatidylglycerol phosphate phosphatase (periplasm, n-C18:0), EC 3.1.3.27
   H2O + Phosphatidylglycerophosphate (dioctadecanoyl, n-C18:0) -> Phosphatidylglycerol (dioctadecanoyl, n-C18:0) + Phosphate  (periplasm)
   Genes: pgpA or pgpB

62. Phosphatidylglycerol phosphate phosphatase (periplasm, n-C18:1), EC 3.1.3.27
   H2O + Phosphatidylglycerophosphate (dioctadec-11-enoyl, n-C18:1) -> Phosphatidylglycerol (dioctadec-11-enoyl, n-C18:1) + Phosphate  (periplasm)
   Genes: pgpA or pgpB

63. Phosphatidylserine syntase (n-C12:0), EC 2.7.8.8
   CDP-1,2-didodecanoylglycerol + L-Serine -> CMP C9H12N3O8P + H+ + Phosphatidylserine (didodecanoyl, n-C12:0)  (cytosol)
   Genes: pssA

64. Phosphatidylserine decarboxylase (n-C12:0), EC 4.1.1.65
   H+ + Phosphatidylserine (didodecanoyl, n-C12:0) -> CO2 + Phosphatidylethanolamine (didodecanoyl, n-C12:0)  (cytosol)
   Genes: psd

65. Phosphatidylserine syntase (n-C14:0)
   CDP-1,2-ditetradecanoylglycerol + L-Serine -> CMP C9H12N3O8P + H+ + Phosphatidylserine (ditetradecanoyl, n-C14:0)  (cytosol)
   Genes: pssA

66. Phosphatidylserine decarboxylase (n-C14:0)
   H+ + Phosphatidylserine (ditetradecanoyl, n-C14:0) -> CO2 + Phosphatidylethanolamine (ditetradecanoyl, n-C14:0)  (cytosol)
   Genes: psd

67. Phosphatidylserine syntase (n-C14:1)
   CDP-1,2-ditetradec-7-enoylglycerol + L-Serine -> CMP C9H12N3O8P + H+ + Phosphatidylserine (ditetradec-7-enoyl, n-C14:1)  (cytosol)
   Genes: pssA

68. Phosphatidylserine decarboxylase (n-C14:1)
   H+ + Phosphatidylserine (ditetradec-7-enoyl, n-C14:1) -> CO2 + Phosphatidylethanolamine (ditetradec-7-enoyl, n-C14:1)  (cytosol)
   Genes: psd

69. Phosphatidylserine syntase (n-C18:0), EC 2.7.8.8
   CDP-1,2-dioctadecanoylglycerol + L-Serine -> CMP C9H12N3O8P + H+ + Phosphatidylserine (dioctadecanoyl, n-C18:0)  (cytosol)
   Genes: pssA

70. Phosphatidylserine decarboxylase (n-C18:0), EC 4.1.1.65
   H+ + Phosphatidylserine (dioctadecanoyl, n-C18:0) -> CO2 + Phosphatidylethanolamine (dioctadecanoyl, n-C18:0)  (cytosol)
   Genes: psd

Subsystem: Glycerophospholipid metabolism